Cardiolipin Biosynthesis CL(10:0/14:1(9Z)/15:1(9Z)/23:1(11Z)) (SMP0003758, PW004556)

Organism: Saccharomyces cerevisiae
Category: Metabolite Pathway / Metabolic

Summary:
The biosynthesis of cardiolipin (CL) begins in the endoplasmic reticulum. Glycerone phosphate interacts with an NADPH resulting in the release of NADP and glycerol 3-phosphate. Glycerol 3-phosphate reacts with glycerol-3-phosphate O-acyltransferase resulting in the release of 1-acyl-sn-glycerol 3-phosphate (lysophosphatidic acid or LysoPA). The resulting compound reacts with an acyl-CoA via lysophosphatidate acyltransferase, resulting in the release of a phosphatidic acid (PA or 1,2-diacyl-sn-glycerol 3-phosphate). Phosphatidic acid is transported to the mitochondrial outer membrane. Once in, it gets transported into the mitochondrial inner membrane. The phosphatidic acid reacts with cytidine triphosphate through a phosphatidate cytidyltransferase resulting in the release of a CDP-diacylglycerol (CDP-DG). The resulting compound reacts with a glycerol 3-phosphate through a CDP-diacylglycerol-glycerol-3-phosphate 3-phosphatidyltransferase resulting in the release of cytidine monophosphate and phosphatidylglycerophosphate (PGP). PGP reacts with phosphatidylglycerophosphatase GEP4 resulting in the release of phosphatidylglycerol (PG). PG reacts with a CDP-DG through a cardiolipin synthase resulting in the release of CL and cytidine monophosphate. Cardiolipin remodelling begins with the removal of an acyl chain to form 1-monolysocardiolipin (1-MLCL) via the lipase Cld1p. This is followed by the enzyme Taz1p transferring an acyl chain from a phospholipid (e.g. phosphatidylcholine) to reform cardiolipin.

Reactions:
1. Hydrogen Ion + Glycerone phosphate + NADPH => NADP + Glycerol 3-phosphate
2. (2E)-Hexadecenoyl-CoA + Glycerol 3-phosphate => Coenzyme A + 1-palmitoylglycerol 3-phosphate; catalysed by Glycerol-3-phosphate O-acyltransferase (GPT2, SCT1)
3. Palmityl-CoA + 1-palmitoylglycerol 3-phosphate => Coenzyme A + PA(10:0/14:1(9Z)); catalysed by oleoyl-CoA: lysophosphatidate acyltransferase (LOA1, ALE1, TGL4, SLC1, TGL5)
4. Transport: PA(10:0/14:1(9Z)) [Endoplasmic Reticulum] => PA(10:0/14:1(9Z)) [Mitochondrial Outer Membrane]; transporter: ERMES COMPLEX (MMM1, MDM12, MDM10, MDM34)
5. Transport: PA(10:0/14:1(9Z)) [Mitochondrial Outer Membrane] => PA(10:0/14:1(9Z)) [Inner Membrane]; transporter: Ups1/Mdm35p heterodimer (UPS1, MDM35)
6. Cytidine triphosphate + PA(10:0/14:1(9Z)) + Hydrogen Ion => CDP-DG(10:0/14:1(9Z)) + Pyrophosphate; catalysed by Phosphatidate cytidylyltransferase (CDS1, TAM41); EC 2.7.7.41
7. CDP-DG(10:0/14:1(9Z)) + Glycerol 3-phosphate => Cytidine monophosphate + PGP(16:0/16:0) + Hydrogen Ion; catalysed by CDP-diacylglycerol--glycerol-3-phosphate 3-phosphatidyltransferase (PGS1); EC 2.7.8.5
8. Water + PGP(16:0/16:0) => PG(16:0/16:0) + Phosphate; catalysed by Phosphatidylglycerophosphatase GEP4, mitochondrial (GEP4); EC 3.1.3.27
9. PG(16:0/16:0) + CDP-DG(15:1(9Z)/23:1(11Z)) => Cytidine monophosphate + CL(10:0/14:1(9Z)/15:1(9Z)/23:1(11Z)) + Hydrogen Ion; catalysed by Cardiolipin synthase (CMP-forming) (CRD1); EC 2.7.8.41
10. CL(10:0/14:1(9Z)/15:1(9Z)/23:1(11Z)) => CL(10:0/14:1(9Z)/15:1(9Z)/23:1(11Z)) (the change is not specified)
11. CL(10:0/14:1(9Z)/15:1(9Z)/23:1(11Z)) => 1-MLCL(0:0/16:0/16:0/16:0); catalysed by lipase Cldp1 (CENPK1137D_3078)
12. 1-MLCL(0:0/16:0/16:0/16:0) => 2-MLCL(16:0/16:0/16:0/0:0)
13. 2-MLCL(16:0/16:0/16:0/0:0) => 2-MLCL(16:0/16:0/16:0/0:0) (the change is not specified)
14. 2-MLCL(16:0/16:0/16:0/0:0) => CL(10:0/14:1(9Z)/15:1(9Z)/23:1(11Z)); catalysed by transacylase Taz1p (CENPK1137D_1833)

Proteins:
Glycerol-3-phosphate O-acyltransferase 2 (GPT2, P36148); Glycerol-3-phosphate O-acyltransferase 1 (SCT1, P32784); acyl-CoA:lyso-phospholipid acyltransferase (ALE1, Q08548); Probable 1-acyl-sn-glycerol-3-phosphate acyltransferase (SLC1, P33333); Lipase 4 (TGL4, P36165); Lysophosphatidic acid:oleoyl-CoA acyltransferase 1 (LOA1, Q06508); Lipase 5 (TGL5, Q12043); CDP-diacylglycerol--glycerol-3-phosphate 3-phosphatidyltransferase (PGS1, P25578); Phosphatidate cytidylyltransferase, mitochondrial (TAM41, P53230); Phosphatidylglycerophosphatase GEP4, mitochondrial (GEP4, P38812); Protein UPS1, mitochondrial (UPS1, Q05776); Mitochondrial distribution and morphology protein 34 (MDM34, P53083); Phosphatidate cytidylyltransferase (CDS1, P38221); Mitochondrial distribution and morphology protein 35 (MDM35, O60200); Maintenance of mitochondrial morphology protein 1 (MMM1, P41800); Mitochondrial distribution and morphology protein 10 (MDM10, P18409); Mitochondrial distribution and morphology protein 12 (MDM12, Q92328); Cardiolipin synthase (CMP-forming) (CRD1, Q07560); lipase Cldp1 (CENPK1137D_3078, N1P9W4); transacylase Taz1p (CENPK1137D_1833, N1NWI7)

Metabolites:
(2E)-Hexadecenoyl-CoA; 1-MLCL(0:0/16:0/16:0/16:0); 1-palmitoylglycerol 3-phosphate; 2-MLCL(16:0/16:0/16:0/0:0); CDP-DG(10:0/14:1(9Z)); CDP-DG(15:1(9Z)/23:1(11Z)); CL(10:0/14:1(9Z)/15:1(9Z)/23:1(11Z)); Coenzyme A; Cytidine monophosphate; Cytidine triphosphate; Glycerol 3-phosphate; Glycerone phosphate; Hydrogen Ion; NADP; NADPH; PA(10:0/14:1(9Z)); PG(16:0/16:0); PGP(16:0/16:0); Palmityl-CoA; Phosphate; Pyrophosphate; Water

References:
PMID 8196651, PMID 7961476, PMID 15210723, PMID 7476212, PMID 8789261, PMID 9169874, PMID 11544256, PMID 8196765, PMID 24374639, PMID 7608137, PMID 1332308, PMID 8972579, PMID 8203164